# Cardiolipin Biosynthesis CL(20:3(8Z,11Z,14Z)/20:4(8Z,11Z,14Z,17Z)/20:4(8Z,11Z,14Z,17Z)/20:4(8Z,11Z,14Z,17Z)) (SMP0086711, PW087730)

Organism: Caenorhabditis elegans
Category: Metabolite Pathway / Metabolic

## Summary
Cardiolipin (CL) is an important component of the inner mitochondrial membrane where it constitutes about 20% of the total lipid composition. It is essential for the optimal function of numerous enzymes that are involved in mitochondrial energy metabolism (Wikipedia). Cardiolipin biosynthesis occurs mainly in the mitochondria, but there also exists an alternative synthesis route for CDP-diacylglycerol that takes place in the endoplasmic reticulum. This second route may supplement this pathway. All membrane-localized enzymes are coloured dark green in the image. First, dihydroxyacetone phosphate (or glycerone phosphate) from glycolysis is used by the cytosolic enzyme glycerol-3-phosphate dehydrogenase [NAD(+)] to synthesize sn-glycerol 3-phosphate. Second, the mitochondrial outer membrane enzyme glycerol-3-phosphate acyltransferase esterifies an acyl-group to the sn-1 position of sn-glycerol 3-phosphate to form 1-acyl-sn-glycerol 3-phosphate (lysophosphatidic acid or LPA). Third, the enzyme 1-acyl-sn-glycerol-3-phosphate acyltransferase converts LPA into phosphatidic acid (PA or 1,2-diacyl-sn-glycerol 3-phosphate) by esterifying an acyl-group to the sn-2 position of the glycerol backbone. PA is then transferred to the inner mitochondrial membrane to continue cardiolipin synthesis. Fourth, magnesium-dependent phosphatidate cytidylyltransferase catalyzes the conversion of PA into CDP-diacylglycerol. Fifth, CDP-diacylglycerol--glycerol-3-phosphate 3-phosphatidyltransferase synthesizes phosphatidylglycerophosphate (PGP). Sixth, phosphatidylglycerophosphatase and protein-tyrosine phosphatase dephosphorylates PGP to form phosphatidylglycerol (PG). Last, cardiolipin synthase catalyzes the synthesis of cardiolipin by transferring a phosphatidyl group from a second CDP-diacylglycerol to PG.

## Proteins
Probable glycerol-3-phosphate dehydrogenase 2 (gpdh-2, P34517); Probable cardiolipin synthase (CMP-forming) (crls-1, O01916); Uncharacterized protein (F13D11.3, Q19388); CDP-diacylglycerol--glycerol-3-phosphate 3-phosphatidyltransferase (pgs-1, Q9BL79); Phosphatidate cytidylyltransferase (cdgs-1, P53439); Putative 1-acyl-sn-glycerol-3-phosphate acyltransferase acl-1 (acl-1, Q93841); Probable glycerol-3-phosphate acyltransferase, mitochondrial (acl-6, Q22949)

## Metabolites
CDP-DG(20:3(8Z,11Z,14Z)/20:4(8Z,11Z,14Z,17Z)); CDP-DG(20:4(8Z,11Z,14Z,17Z)/20:4(8Z,11Z,14Z,17Z)); CL(20:3(8Z,11Z,14Z)/20:4(8Z,11Z,14Z,17Z)/20:4(8Z,11Z,14Z,17Z)/20:4(8Z,11Z,14Z,17Z)); Coenzyme A; Cytidine monophosphate; Cytidine triphosphate; Dihomo-gamma-Linolenoyl-CoA; Dihydroxyacetone phosphate; Eicosatetraenoyl-CoA; Glycerol 3-phosphate; Hydrogen Ion; LPA(20:3(8Z,11Z,14Z)/0:0); NAD; NADH; PA(20:3(8Z,11Z,14Z)/20:4(8Z,11Z,14Z,17Z)); PG(20:3(8Z,11Z,14Z)/20:4(8Z,11Z,14Z,17Z)); PGP(20:3(8Z,11Z,14Z)/20:4(8Z,11Z,14Z,17Z)); Phosphate; Pyrophosphate; Water

## Steps
1. NADH + Dihydroxyacetone phosphate + Hydrogen Ion => NAD + Glycerol 3-phosphate; catalyst: Glycerol-3-phosphate dehydrogenase [NAD(+)], cytoplasmic (gpdh-2)
2. Dihomo-gamma-Linolenoyl-CoA + Glycerol 3-phosphate => Coenzyme A + LPA(20:3(8Z,11Z,14Z)/0:0); catalyst: Probable glycerol-3-phosphate acyltransferase, mitochondrial (acl-6)
3. Eicosatetraenoyl-CoA + LPA(20:3(8Z,11Z,14Z)/0:0) => Coenzyme A + PA(20:3(8Z,11Z,14Z)/20:4(8Z,11Z,14Z,17Z)); catalyst: Putative 1-acyl-sn-glycerol-3-phosphate acyltransferase acl-1 (acl-1)
4. Transport: PA(20:3(8Z,11Z,14Z)/20:4(8Z,11Z,14Z,17Z)) [Mitochondrial Outer Membrane] => PA(20:3(8Z,11Z,14Z)/20:4(8Z,11Z,14Z,17Z)) [Mitochondrial Inner Membrane]
5. Cytidine triphosphate + PA(20:3(8Z,11Z,14Z)/20:4(8Z,11Z,14Z,17Z)) => CDP-DG(20:3(8Z,11Z,14Z)/20:4(8Z,11Z,14Z,17Z)) + Pyrophosphate; catalyst: Phosphatidate cytidylyltransferase (cdgs-1); EC 2.7.7.41
6. CDP-DG(20:3(8Z,11Z,14Z)/20:4(8Z,11Z,14Z,17Z)) + Glycerol 3-phosphate => Cytidine monophosphate + PGP(20:3(8Z,11Z,14Z)/20:4(8Z,11Z,14Z,17Z)); catalyst: CDP-diacylglycerol--glycerol-3-phosphate 3-phosphatidyltransferase (pgs-1); EC 2.7.8.5
7. Water + PGP(20:3(8Z,11Z,14Z)/20:4(8Z,11Z,14Z,17Z)) => Phosphate + PG(20:3(8Z,11Z,14Z)/20:4(8Z,11Z,14Z,17Z)); catalyst: Uncharacterized protein (F13D11.3)
8. CDP-DG(20:4(8Z,11Z,14Z,17Z)/20:4(8Z,11Z,14Z,17Z)) + PG(20:3(8Z,11Z,14Z)/20:4(8Z,11Z,14Z,17Z)) => Cytidine monophosphate + CL(20:3(8Z,11Z,14Z)/20:4(8Z,11Z,14Z,17Z)/20:4(8Z,11Z,14Z,17Z)/20:4(8Z,11Z,14Z,17Z)); catalyst: Probable cardiolipin synthase (CMP-forming) (crls-1)

## Linked pathways
Glycolysis via Dihydroxyacetone phosphate

## References
PMID 22409430, PMID 28978773, PMID 26121959, PMID 7906398, PMID 9851916, PMID 24449268